Thioredoxin in Yarrowia lipolytica
Subsystem of Genome-scale model of Yarrowia lipolytica W29 (yhong075-sketch/iyali26_gem), a genome-scale metabolic model of Yarrowia lipolytica. It holds 3 reactions and 5 genes.

- hydrogen peroxide + TRX1 → 2 H2O + TRX1-disulphide in the cytoplasm. hydrogen peroxide reductase (thioredoxin) (EC 1.11.1.24), encoded by YALI1_B19932g [YALI1B19932g] and YALI1_F02309g [YALI1F02309g].
- hydrogen peroxide + TRX1 → 2 H2O + TRX1-disulphide in the mitochondria. hydrogen peroxide reductase (thioredoxin) (EC 1.11.1.16, 1.11.1.15), encoded by (YALI1_F11583g [YALI1F11583g] and YALI1_F02309g [YALI1F02309g]) or YALI1_E27791g [YALI1E27791g].
- hydrogen peroxide + TRX1 → 2 H2O + TRX1-disulphide in the peroxisome. hydrogen peroxide reductase (thioredoxin) (EC 1.11.1.16, 1.11.1.15), encoded by COBRAProtein432 [YALI1E30028g] and YALI1_F02309g [YALI1F02309g].